Inositol phosphate metabolism in Bacteroides sp.
Subsystem of Bacteroides sp. 3_1_33FAA (cgj-tang/MAMBO_MCMC_run), a genome-scale metabolic model of Bacteroides sp.. It holds 3 reactions and 2 genes.
The model file names no subsystems; reactions are grouped by the subsystem or pathway that their identifiers have in BiGG, VMH, KEGG or MetaCyc, so a group may be only a fragment of its pathway.

- 1D-myo-inositol 1-phosphate(2-) ⇌ D-Glucose 6-phosphate in the cytosol. Myo-inositol-1-phosphate isomerase (EC 5.5.1.4), encoded by 0000000.0.peg.461 [g476].
- H2O + 1D-myo-inositol 3-phosphate(2-) → myo-inositol + phosphate in the cytosol. myo-inositol 3-phosphatase (EC 3.1.3.25), encoded by 0000000.0.peg.2762 [g477].
- H2O + 1D-myo-inositol 4-phosphate(2-) → myo-inositol + phosphate in the cytosol. myo-inositol 4-phosphatase (EC 3.1.3.25), encoded by 0000000.0.peg.2762 [g477].

Genes: 0000000.0.peg.461, 0000000.0.peg.2762